Cysteine Metabolism in an organism or community that the file does not name
Subsystem of lane121s003962_megahit (franciscozorrilla/soil_auxo), a genome-scale metabolic model of an organism or community that the file does not name. It holds 17 reactions and 19 genes.
The model file names no subsystems; reactions are grouped by the subsystem or pathway that their identifiers have in BiGG, VMH, KEGG or MetaCyc, so a group may be only a fragment of its pathway.

1. 3-sulfino-alanine transaminase (irreversible), EC 2.6.1.1
   3-Sulfino-L-alanine + 2-Oxoglutarate + H+ <-> 3-Sulfinopyruvate + L-Glutamate  (cytosol)
   Genes: k141_1177_flag_1_multi_5_0000_len_4240_1

2. Alanyl aminopeptidase (cys-gly), EC 3.4.11.1, 3.4.11.2, 3.4.11.23, 3.4.13.-, 3.4.13.18
   Cys Gly + H2O -> L-Cysteine + Glycine  (cytosol)
   Genes: k141_1066_flag_1_multi_5_0000_len_9847_3 or k141_1334_flag_1_multi_5_0000_len_9657_3 or k141_1642_flag_1_multi_7_0000_len_4828_2

3. Cysteine Desulfhydrase, EC 4.4.1.1, 4.4.1.28, 4.4.1.8
   L-Cysteine + H2O -> Hydrogen sulfide + Ammonium + Pyruvate  (cytosol)
   Genes: k141_1238_flag_1_multi_5_0000_len_3800_3 or k141_1576_flag_1_multi_6_0000_len_11864_12 or k141_916_flag_1_multi_4_0000_len_4868_2

4. Cysteine synthase, EC 2.5.1.47, 2.5.1.65
   O-Acetyl-L-serine + Hydrogen sulfide -> Acetate + L-Cysteine + H+  (cytosol)
   Genes: k141_1095_flag_1_multi_4_0000_len_1309_1 or k141_41_flag_1_multi_5_0000_len_10853_9 or k141_790_flag_1_multi_4_0000_len_2418_2

5. Cysteine transaminase, EC 2.6.1.1, 2.6.1.3
   2-Oxoglutarate + L-Cysteine -> L-Glutamate + Mercaptopyruvate  (cytosol)
   Genes: k141_1177_flag_1_multi_5_0000_len_4240_1

6. Cysteine synthase, EC 2.5.1.47, 2.5.1.65
   O-Acetyl-L-serine + Hydrogen sulfide -> Acetate + L-Cysteine + H+  (cytosol)
   Genes: k141_790_flag_1_multi_4_0000_len_2418_2

7. ASPA2
   3-Sulfino-L-alanine + 2-Oxoglutarate + H+ -> 3-Sulfinopyruvate + L-Glutamate  (cytosol)

8. D-cysteine desulfhydrase, EC 4.4.1.15
   D-Cysteine + H2O -> Hydrogen sulfide + Ammonium + Pyruvate  (cytosol)
   Genes: k141_1576_flag_1_multi_6_0000_len_11864_12

9. Sulfate adenyltransferase, EC 2.7.7.4
   ATP + GTP + H2O + Sulfate -> Adenosine 5'-phosphosulfate + GDP + Phosphate + Diphosphate  (cytosol)
   Genes: k141_613_flag_1_multi_4_0000_len_1326_1 and k141_691_flag_1_multi_3_0000_len_1203_1

10. Adenylyl-sulfate kinase, EC 2.7.1.25
   Adenosine 5'-phosphosulfate + ATP -> ADP + H+ + 3'-Phosphoadenylyl sulfate  (cytosol)
   Genes: k141_1338_flag_1_multi_5_0000_len_1368_1

11. Phosphoadenylyl-sulfate reductase (thioredoxin), EC 1.8.4.8
   3'-Phosphoadenylyl sulfate + Reduced thioredoxin -> 2 H+ + Adenosine 3',5'-bisphosphate + Sulfite + Oxidized thioredoxin  (cytosol)
   Genes: k141_258_flag_1_multi_5_0000_len_2763_2

12. 3',5'-bisphosphate nucleotidase, EC 3.1.3.7, 3.1.3.97
   H2O + Adenosine 3',5'-bisphosphate -> AMP + Phosphate  (cytosol)
   Genes: k141_1338_flag_1_multi_5_0000_len_1368_2 or k141_1603_flag_1_multi_6_0000_len_12587_12

13. Phosphoadenylyl-sulfate reductase (glutaredoxin), EC 1.8.4.8
   Glutaredoxin (reduced) + 3'-Phosphoadenylyl sulfate -> Glutaredoxin (oxidized) + 2 H+ + Adenosine 3',5'-bisphosphate + Sulfite  (cytosol)
   Genes: k141_590_flag_0_multi_5_0000_len_4636_2 or k141_781_flag_1_multi_4_0000_len_16928_16

14. Serine O-acetyltransferase, EC 2.3.1.30
   Acetyl-CoA + L-Serine <-> O-Acetyl-L-serine + CoA  (cytosol)
   Genes: k141_661_flag_1_multi_4_1050_len_5381_6

15. Cysteine synthase  Thiosulfate, EC 2.5.1.47, 2.5.1.49, 4.2.99.8
   O-Acetyl-L-serine + Reduced thioredoxin + Thiosulfate -> Acetate + L-Cysteine + H+ + Sulfite + Oxidized thioredoxin  (cytosol)
   Genes: k141_790_flag_1_multi_4_0000_len_2418_2

16. O-acetyl-L-serine sulfhydrylase, EC 2.5.1.47
   O-Acetyl-L-serine + Thiosulfate -> Acetate + S-Sulfo-L-cysteine  (cytosol)
   Genes: k141_790_flag_1_multi_4_0000_len_2418_2

17. S-sulfo-L-cysteine sulfite lyase
   2 Reduced glutathione + S-Sulfo-L-cysteine -> L-Cysteine + Oxidized glutathione + H+ + Sulfite  (cytosol)